De Novo Triacylglycerol Biosynthesis TG(8:0/12:0/a-17:0) (SMP0102756, PW103796)

Organism: Mus musculus
Category: Metabolic
Propagated by homology from PW038073

Summary
A triglyceride (TG, triacylglycerol, TAG, or triacylglyceride) is an ester derived from glycerol and three fatty acids. Triglycerides are the main constituents of body fat in humans and other animals, as well as vegetable fat. They are also present in the blood to enable the bidirectional transference of adipose fat and blood glucose from the liver, and are a major component of human skin oils (Wikipedia). De novo biosynthesis of triglycerides is also known as the phosphatidic acid pathway, and it is mainly associated with the liver and adipose tissue. All membrane-localized enzymes are coloured dark green in the image. First, dihydroxyacetone phosphate (or glycerone phosphate) from glycolysis is used by the cytosolic enzyme glycerol-3-phosphate dehydrogenase [NAD(+)] to synthesize sn-glycerol 3-phosphate. Second, the mitochondrial outer membrane enzyme glycerol-3-phosphate acyltransferase esterifies an acyl-group to the sn-1 position of sn-glycerol 3-phosphate to form 1-acyl-sn-glycerol 3-phosphate (lysophosphatidic acid or LPA). The next three steps are localized to the endoplasmic reticulum membrane. The enzyme 1-acyl-sn-glycerol-3-phosphate acyltransferase converts LPA into phosphatidic acid (1,2-diacyl-sn-glycerol 3-phosphate) by esterifying an acyl-group to the sn-2 position of the glycerol backbone. Next, magnesium-dependent phosphatidate phosphatase catalyzes the conversion of phosphatidic acid into diacylglycerol. Last, the enzyme diacylglycerol O-acyltransferase synthesizes triacylglycerol from diacylglycerol and a fatty acyl-CoA.

Proteins
Diacylglycerol O-acyltransferase 1 (Dgat1, Q9Z2A7); Glycerol-3-phosphate acyltransferase 1, mitochondrial (Gpam, Q61586); Phosphatidate phosphatase LPIN1 (Lpin1, Q91ZP3); 1-acyl-sn-glycerol-3-phosphate acyltransferase beta (Agpat2, Q8K3K7); Glycerol-3-phosphate dehydrogenase [NAD(+)], cytoplasmic (Gpd1, P13707)

Metabolites
Anteisoheptadecanoyl-CoA; Coenzyme A; DG(8:0/12:0/0:0); Dihydroxyacetone phosphate; Glycerol 3-phosphate; Hydrogen Ion; LPA(8:0/0:0); Lauroyl-CoA; NAD; NADH; Octanoyl-CoA; PA(8:0/12:0); Phosphate; TG(8:0/12:0/a-17:0); Water

Reactions
1. NADH + Dihydroxyacetone phosphate + Hydrogen Ion => NAD + Glycerol 3-phosphate; catalyst: Glycerol-3-phosphate dehydrogenase [NAD(+)], cytoplasmic (Gpd1)
2. Octanoyl-CoA + Glycerol 3-phosphate => Coenzyme A + LPA(8:0/0:0); catalyst: Glycerol-3-phosphate acyltransferase 1, mitochondrial (Gpam)
3. Transport: LPA(8:0/0:0) [Mitochondrial Outer Membrane] => LPA(8:0/0:0) [Endoplasmic Reticulum Membrane]
4. LPA(8:0/0:0) + Lauroyl-CoA => Coenzyme A + PA(8:0/12:0); catalyst: 1-acyl-sn-glycerol-3-phosphate acyltransferase beta (Agpat2)
5. PA(8:0/12:0) + Water => DG(8:0/12:0/0:0) + Phosphate; catalyst: Phosphatidate phosphatase LPIN1 (Lpin1)
6. Anteisoheptadecanoyl-CoA + DG(8:0/12:0/0:0) => Coenzyme A + TG(8:0/12:0/a-17:0); catalyst: Diacylglycerol O-acyltransferase 1 (Dgat1)

Linked pathways
Glycolysis via Dihydroxyacetone phosphate

References
PMID 8944226